Cardiolipin Biosynthesis CL(12:0/i-20:0/i-21:0/i-21:0) (PW196530)

Organism: Homo sapiens
Category: Metabolic

Reactions among these elements
1. Dihydroxyacetone phosphate + NADH => Glycerol 3-phosphate + NAD; catalyst: Glycerol-3-phosphate dehydrogenase [NAD(+)], cytoplasmic (GPD1)
2. Lauroyl-CoA + Glycerol 3-phosphate => Coenzyme A + LysoPA(12:0/0:0); catalyst: Glycerol-3-phosphate acyltransferase (GPAM), glycerol-3-phosphate acyltransferase

Proteins
Glycerol-3-phosphate dehydrogenase [NAD(+)], cytoplasmic (GPD1, P21695); 1-Acyl-sn-glycerol-3-phosphate acyltransferase epsilon (AGPAT5, Q9NUQ2); Phosphatidate cytidylyltransferase 2 (CDS2, O95674); CDP-diacylglycerol--glycerol-3-phosphate 3-phosphatidyltransferase, mitochondrial (PGS1, Q32NB8); Phosphatidylglycerophosphatase and protein-tyrosine phosphatase 1 (PTPMT1, Q8WUK0); Cardiolipin synthase (CRLS1, Q9UJA2); Glycerol-3-phosphate acyltransferase

Genes in the diagram
GPAM

Metabolites
CDP-DG(i-21:0/i-21:0); Coenzyme A; Cytidine monophosphate; Cytidine triphosphate; Dihydroxyacetone phosphate; Glycerol 3-phosphate; Hydrogen Ion; Isoeicosanoyl-CoA; Lauroyl-CoA; LysoPA(12:0/0:0); NAD; NADH; PG(16:0/16:0); Phosphate; Pyrophosphate; Water

Summary
Cardiolipin (CL) is an important component of the inner mitochondrial membrane where it constitutes about 20% of the total lipid composition. It is essential for the optimal function of numerous enzymes that are involved in mitochondrial energy metabolism (Wikipedia). Cardiolipin biosynthesis occurs mainly in the mitochondria, but there also exists an alternative synthesis route for CDP-diacylglycerol that takes place in the endoplasmic reticulum. This second route may supplement this pathway. All membrane-localized enzymes are coloured dark green in the image. First, dihydroxyacetone phosphate (or glycerone phosphate) from glycolysis is used by the cytosolic enzyme glycerol-3-phosphate dehydrogenase [NAD(+)] to synthesize sn-glycerol 3-phosphate. Second, the mitochondrial outer membrane enzyme glycerol-3-phosphate acyltransferase esterifies an acyl-group to the sn-1 position of sn-glycerol 3-phosphate to form 1-acyl-sn-glycerol 3-phosphate (lysophosphatidic acid or LPA). Third, the enzyme 1-acyl-sn-glycerol-3-phosphate acyltransferase converts LPA into phosphatidic acid (PA or 1,2-diacyl-sn-glycerol 3-phosphate) by esterifying an acyl-group to the sn-2 position of the glycerol backbone. PA is then transferred to the inner mitochondrial membrane to continue cardiolipin synthesis. Fourth, magnesium-dependent phosphatidate cytidylyltransferase catalyzes the conversion of PA into CDP-diacylglycerol. Fifth, CDP-diacylglycerol--glycerol-3-phosphate 3-phosphatidyltransferase synthesizes phosphatidylglycerophosphate (PGP). Sixth, phosphatidylglycerophosphatase and protein-tyrosine phosphatase dephosphorylates PGP to form phosphatidylglycerol (PG). Last, cardiolipin synthase catalyzes the synthesis of cardiolipin by transferring a phosphatidyl group from a second CDP-diacylglycerol to PG. It requires a divalent metal cation cofactor.

References
PMID 16678169, PMID 21173190, PMID 22409430, PMID 16460752